One subsystem of output_orthofinder_from_HS (PaulineGHG/aucomana), a genome-scale metabolic model of an organism or community that the file does not name: 4 reactions and 4 genes.

reaction | equation | compartment | EC | gene rule | PMID
glutamate--putrescine ligase | putrescine + L-glutamate + ATP => H+ + γ-glutamyl-L-putrescine + ADP + phosphate | cytosol | - | EC042_1425 | -
gamma-glutamylputrescine oxidoreductase | γ-glutamyl-L-putrescine + H2O + dioxygen => 4-(γ-L-glutamylamino)butanal + hydrogen peroxide + ammonium | cytosol | - | EC042_1429 | -
gamma-glutamyl-gamma-aminobutyraldehyde dehydrogenase | 4-(γ-L-glutamylamino)butanal + NAD(P)+ + H2O => 4-(γ-L-glutamylamino)butanoate + NAD(P)H + 2 H+ | cytosol | - | EC042_1428 | -
gamma-glutamyl-gamma-aminobutyrate hydrolase | 4-(γ-L-glutamylamino)butanoate + H2O => L-glutamate + 4-aminobutanoate | cytosol | - | EC042_1426 | -

Genes: EC042_1425, EC042_1429, EC042_1428, EC042_1426

Subsystem: putrescine degradation II